De Novo Triacylglycerol Biosynthesis TG(14:0/20:2(11Z,14Z)/20:3(5Z,8Z,11Z)) (SMP0088231, PW089250)

Organism: Rattus norvegicus
Category: Metabolic

Summary
A triglyceride (TG, triacylglycerol, TAG, or triacylglyceride) is an ester derived from glycerol and three fatty acids. Triglycerides are the main constituents of body fat in humans and other animals, as well as vegetable fat. They are also present in the blood to enable the bidirectional transference of adipose fat and blood glucose from the liver, and are a major component of human skin oils (Wikipedia). De novo biosynthesis of triglycerides is also known as the phosphatidic acid pathway, and it is mainly associated with the liver and adipose tissue. All membrane-localized enzymes are coloured dark green in the image. First, dihydroxyacetone phosphate (or glycerone phosphate) from glycolysis is used by the cytosolic enzyme glycerol-3-phosphate dehydrogenase [NAD(+)] to synthesize sn-glycerol 3-phosphate. Second, the mitochondrial outer membrane enzyme glycerol-3-phosphate acyltransferase esterifies an acyl-group to the sn-1 position of sn-glycerol 3-phosphate to form 1-acyl-sn-glycerol 3-phosphate (lysophosphatidic acid or LPA). The next three steps are localized to the endoplasmic reticulum membrane. The enzyme 1-acyl-sn-glycerol-3-phosphate acyltransferase converts LPA into phosphatidic acid (1,2-diacyl-sn-glycerol 3-phosphate) by esterifying an acyl-group to the sn-2 position of the glycerol backbone. Next, magnesium-dependent phosphatidate phosphatase catalyzes the conversion of phosphatidic acid into diacylglycerol. Last, the enzyme diacylglycerol O-acyltransferase synthesizes triacylglycerol from diacylglycerol and a fatty acyl-CoA.

Steps
1. NADH + Dihydroxyacetone phosphate + Hydrogen Ion => NAD + Glycerol 3-phosphate; catalyst: Glycerol-3-phosphate dehydrogenase [NAD(+)], cytoplasmic (Gpd1l)
2. Tetradecanoyl-CoA + Glycerol 3-phosphate => Coenzyme A + LPA(14:0/0:0); catalyst: Glycerol-3-phosphate acyltransferase 2, mitochondrial (Gpat2)
3. Transport: LPA(14:0/0:0) [Mitochondrial Outer Membrane] => LPA(14:0/0:0) [Endoplasmic Reticulum Membrane]
4. LPA(14:0/0:0) + Eicosadienoyl-CoA => Coenzyme A + PA(14:0/20:2(11Z,14Z)); catalyst: 1-acylglycerol-3-phosphate O-acyltransferase 1
5. Water + PA(14:0/20:2(11Z,14Z)) => DG(14:0/20:2(11Z,14Z)/0:0) + Phosphate; catalyst: Lipin 2
6. DG(14:0/20:2(11Z,14Z)/0:0) + Meadoyl-CoA => Coenzyme A + TG(14:0/20:2(11Z,14Z)/20:3(5Z,8Z,11Z)); catalyst: Diacylglycerol O-acyltransferase (Dgat1)

Linked pathways
Glycolysis via Dihydroxyacetone phosphate

Proteins
Glycerol-3-phosphate dehydrogenase [NAD(+)] (Gpd1l, D3ZAP9); Glycerol-3-phosphate acyltransferase 2, mitochondrial (Gpat2, D3ZI76); 1-acylglycerol-3-phosphate O-acyltransferase 1; Lipin 2; Diacylglycerol O-acyltransferase 1 (Dgat1, Q9ERM3)

Metabolites
Coenzyme A; DG(14:0/20:2(11Z,14Z)/0:0); Dihydroxyacetone phosphate; Eicosadienoyl-CoA; Glycerol 3-phosphate; Hydrogen Ion; LPA(14:0/0:0); Meadoyl-CoA; NAD; NADH; PA(14:0/20:2(11Z,14Z)); Phosphate; TG(14:0/20:2(11Z,14Z)/20:3(5Z,8Z,11Z)); Tetradecanoyl-CoA; Water